A KEGG organism pathway
Organism: Shewanella sp. MR-7 (Prokaryotes > Bacteria > other Gammaproteobacteria > Shewanella)
Derived from the reference map by orthology, which does not show that the pathway is active here.
Only part of this genome's gene assignments is listed here.

Reactions
* 1-Hydroxymethylnaphthalene => 1-Naphthaldehyde. 1-Hydroxymethylnaphthalene + NAD+ <=> 1-Naphthaldehyde + NADH + H+ (R06917, EC 1.1.1.1). Catalysed by S-(hydroxymethyl)glutathione dehydrogenase / alcohol dehydrogenase: Shewmr7_2191; acetaldehyde dehydrogenase / alcohol dehydrogenase: Shewmr7_1758; alcohol dehydrogenase: Shewmr7_2840.
* (2-Naphthyl)methanol => 2-Naphthaldehyde. (2-Naphthyl)methanol + NAD+ <=> 2-Naphthaldehyde + NADH + H+ (R06927, EC 1.1.1.1). Catalysed by S-(hydroxymethyl)glutathione dehydrogenase / alcohol dehydrogenase: Shewmr7_2191; acetaldehyde dehydrogenase / alcohol dehydrogenase: Shewmr7_1758; alcohol dehydrogenase: Shewmr7_2840.

The pathway described above: Naphthalene degradation - Shewanella sp. MR-7
KEGG pathway shm00626
Class: Metabolism > Xenobiotics biodegradation and metabolism
